One subsystem of 1950477.0 (lanl/friendlyNets), a genome-scale metabolic model of Bacteroidales bacterium UBA3289: 3 reactions and 5 genes.
The model file names no subsystems; reactions are grouped by the subsystem or pathway that their identifiers have in BiGG, VMH, KEGG or MetaCyc, so a group may be only a fragment of its pathway.

1. Glutathione:hydrogen-peroxide oxidoreductase, EC 1.11.1.9
   2 GSH + H2O2 => Oxidized glutathione + 2 H2O  (cytosol)
   Genes: MDA3823054.1

2. glutathione gamma-glutamylaminopeptidase, EC 2.3.2.2, 3.4.19.13
   H2O + GSH <=> L-Glutamate + Cys-Gly  (cytosol)
   Genes: MDA3821278.1

3. L-cysteinylglycine dipeptidase, EC 3.4.11.1, 3.4.11.2, 3.4.11.23
   H2O + Cys-Gly <=> Glycine + L-Cysteine  (cytosol)
   Genes: MDA3822746.1 or MDA3822632.1 or MDA3822198.1 or MDA3822198.1

Genes: MDA3822746.1, MDA3822632.1, MDA3822198.1, MDA3823054.1, MDA3821278.1

Subsystem: Glutathione metabolism